AGORA2 Streptococcus agalactiae FSL S3 277: Tetrahydrobiopterin metabolism
Organism: Streptococcus agalactiae FSL S3 277
4 reactions and 4 genes.

- GTP + H2O -> 7,8-dihydroneopterin 3-triphosphate(4-) + Formate + H+ in the cytosol. GTP Cyclohydrolase I (EC 3.5.4.16), encoded by 1154781.3.1789_1.peg.
- 4a-hydroxytetrahydrobiopterin -> 6,7-dihydrobiopterin + H2O in the cytosol. Tetrahydrobiopterin-4A-Carbinolamine Dehydratase, encoded by WP_000403418.1.
- 6,7-dihydrobiopterin + H+ + NADH -> NAD+ + 5,6,7,8-tetrahydrobiopterin in the cytosol. 6, 7-Dihydropteridine Reductase (EC 1.5.1.34), encoded by SAG0021_RS122840 or SAG0021_RS116345.
- 6,7-dihydrobiopterin + H+ + NADPH -> NADP+ + 5,6,7,8-tetrahydrobiopterin in the cytosol. NADPH:6, 7-Dihydropteridine Oxidoreductase Ec:1.5.1.34, encoded by SAG0021_RS122840 or SAG0021_RS116345.

Genes: SAG0021_RS122840, SAG0021_RS116345, 1154781.3.1789_1.peg, WP_000403418.1